hl2_transposed_filled_constrained (YahyaFarooqi/AntiGEM): Folate Metabolism
Organism: Bacillus subtilis subsp. subtilis str. 168
8 reactions and 10 genes.
The model file names no subsystems; reactions are grouped by the subsystem or pathway that their identifiers have in BiGG, VMH, KEGG or MetaCyc, so a group may be only a fragment of its pathway.

1. Alkaline phosphatase  Dihydroneopterin, EC 3.1.3.1
   2-Amino-4-hydroxy-6-(erythro-1,2,3-trihydroxypropyl)dihydropteridine triphosphate + 3 H2O => Dihydroneopterin + 2 H+ + 3 Phosphate  (cytosol)
   Genes: phoA [BSU09410] or phoB [BSU05740]

2. Glycolaldehyde dehydrogenase, EC 1.2.1.21
   Glycolaldehyde + H2O + NAD+ => Glycolate + 2 H+ + NADH  (cytosol)
   Genes: aldY [BSU38830] or aldX [BSU39860] or dhaS [BSU19310]

3. 2-amino-4-hydroxy-6-hydroxymethyldihydropteridine diphosphokinase
   2 Amino 4 hydroxy 6 hydroxymethyl 7 8 dihydropteridine + ATP => 2 Amino 4 hydroxy 6 hydroxymethyl 7 8 dihydropteridine diphosphate + AMP + H+  (cytosol)
   Genes: folK [BSU00790]

4. Dihydropteroate synthase, EC 2.5.1.15
   2 Amino 4 hydroxy 6 hydroxymethyl 7 8 dihydropteridine diphosphate + 4-Aminobenzoate => Dihydropteroate + Diphosphate  (cytosol)
   Genes: folP [BSU00770]

5. Methylenetetrahydrofolate dehydrogenase (NADP), EC 1.5.1.5
   5,10-Methylenetetrahydrofolate + NADP+ <=> 5,10-Methenyltetrahydrofolate + NADPH  (cytosol)
   Genes: folD [BSU24310]

6. Methenyltetrahydrofolate cyclohydrolase, EC 3.5.4.9, 1.5.1.15
   H2O + 5,10-Methenyltetrahydrofolate <=> 10-Formyltetrahydrofolate + H+  (cytosol)
   Genes: folD [BSU24310]

7. Formyltetrahydrofolate deformylase, EC 3.5.1.10
   10-Formyltetrahydrofolate + H2O => Formate + H+ + 5,6,7,8-Tetrahydrofolate  (cytosol)
   Genes: purU [BSU13110]

8. 5 10 methylenetetrahydrofolatereductase  NADPH, EC 1.5.1.20
   2 H+ + 5,10-Methylenetetrahydrofolate + NADPH => 5-Methyltetrahydrofolate + NADP+  (cytosol)
   Genes: samT [BSU11010]

Genes: folP, phoA, phoB, aldY, aldX, dhaS, purU, folK, folD, samT